One subsystem of Gut microbiome atlas model msp_0017, a genome-scale metabolic model of Roseburia intestinalis (metagenomic species pangenome msp_0017): 16 reactions.
The model file names no subsystems; reactions are grouped by the subsystem or pathway that their identifiers have in BiGG, VMH, KEGG or MetaCyc, so a group may be only a fragment of its pathway.

reaction | equation | compartment | EC | gene rule | PMID
2-Hydroxybutane-1,2,4-tricarboxylate 2-oxoglutarate-lyase | H2O + Acetyl-CoA + 2-Oxoglutarate → CoA + H+ + Homocitrate | cytosol | 2.3.3.14, 4.1.3.21 | - | -
L-2-Aminoadipate:2-oxoglutarate aminotransferase | 2-Oxoglutarate + L-2-Aminoadipate ⇌ L-Glutamate + 2-Oxoadipate | cytosol | 2.6.1.39 | - | -
Acetyl-L,L-diaminopimelate aminotransferase | 2-Oxoglutarate + N-acetyl-LL-2,6-diaminopimelate ⇌ L-Glutamate + L-2-Acetamido-6-oxopimelate | cytosol | 2.6.1.- | - | -
N-Succinyl-L-2,6-diaminoheptanedioate:2-ocoglytarate | 2-Oxoglutarate + N-Succinyl-L-2,6-diaminopimelate ⇌ L-Glutamate + N-Succinyl-L-2-amino-6-oxopimelate | cytosol | 2.6.1.17 | - | -
Acetyl-CoA:L-2,3,4,5-tetrahydrodipicolinate N2-acetyltransferase | H2O + Acetyl-CoA + tetrahydrodipicolinate ⇌ CoA + L-2-Acetamido-6-oxopimelate | cytosol | 2.3.1.89 | - | -
N6-Acetyl-LL-2,6-diaminoheptanedioate amidohydrolase | H2O + N-acetyl-LL-2,6-diaminopimelate → Acetate + LL-2,6-Diaminopimelate | cytosol | 3.5.1.47 | - | -
N-Succinyl-LL-2,6-diaminoheptanedioate amidohydrolase | H2O + N-Succinyl-L-2,6-diaminopimelate ⇌ Succinate + LL-2,6-Diaminopimelate | cytosol | 3.5.1.18 | - | -
LL-2,6-Diaminoheptanedioate 2-epimerase | LL-2,6-Diaminopimelate ⇌ meso-2,6-Diaminopimelate | cytosol | 5.1.1.7 | - | -
meso-2,6-Diaminoheptanedioate carboxy-lyase | H+ + meso-2,6-Diaminopimelate → CO2 + L-Lysine | cytosol | 4.1.1.20 | - | -
N6-(L-1,3-Dicarboxypropyl)-L-lysine:NAD+ oxidoreductase | NADH + 2-Oxoglutarate + L-Lysine + H+ → H2O + NAD + Saccharopine | cytosol | 1.5.1.7 | - | -
meso-2,6-diaminoheptanedioate:NADP+ oxidoreductase (deaminating) | H2O + NADP + meso-2,6-Diaminopimelate ⇌ NADPH + NH3 + H+ + L-2-Amino-6-oxopimelate | cytosol | 1.4.1.16 | - | -
UDP-N-acetylmuramoyl-L-alanyl-D-glutamate:meso-2,6- | ATP + meso-2,6-Diaminopimelate + UDP-N-acetylmuramoyl-L-alanyl-D-glutamate → ADP + Phosphate + H+ + UDP-N-acetylmuramoyl-L-alanyl-D-gamma-glutamyl-meso-2-6-diaminopimelate | cytosol | 6.3.2.13 | - | -
UDP-N-acetylmuramoyl-L-alanyl-D-glutamyl-meso-2,6- | ATP + Ala-Ala + UDP-N-acetylmuramoyl-L-alanyl-D-gamma-glutamyl-meso-2-6-diaminopimelate → ADP + Phosphate + H+ + UDP-N-acetylmuramoyl-L-alanyl-D-glutamyl-6-carboxy-L-lysyl-D-alanyl- D-alanine | cytosol | 6.3.2.10, 6.3.2.15 | - | -
LL-2,6-diaminoheptanedioate:2-oxoglutarate aminotransferase | 2-Oxoglutarate + LL-2,6-Diaminopimelate → H2O + L-Glutamate + H+ + tetrahydrodipicolinate | cytosol | 2.6.1.83 | - | -
2,3,4,5-Tetrahydrodipicolinate:NAD+ oxidoreductase | NAD + tetrahydrodipicolinate ⇌ NADH + H+ + Dihydrodipicolinate | cytosol | 1.3.1.26 | - | -
2,3,4,5-Tetrahydrodipicolinate:NADP+ oxidoreductase | NADP + tetrahydrodipicolinate ⇌ NADPH + H+ + Dihydrodipicolinate | cytosol | 1.3.1.26 | - | -

Subsystem: Lysine biosynthesis